Lactobacillus plantarum strain CIF17AN8 (Tjmoutinho/Lactobacillus): Galactose metabolism
Organism: Lactiplantibacillus plantarum
16 reactions and 20 genes.
The model file names no subsystems; reactions are grouped by the subsystem or pathway that their identifiers have in BiGG, VMH, KEGG or MetaCyc, so a group may be only a fragment of its pathway.

- UDP-glucose <-> UDP-galactose in the cytosol. UDPglucose 4-epimerase (EC 5.1.3.2), encoded by 1590_._347_._peg_._1018 or 1590_._347_._peg_._1158 or 1590_._347_._peg_._1845.
- UDP-galactose <-> UDP-D-galacto-1,4-furanose in the cytosol. UDP-D-galactopyranose furanomutase (EC 5.4.99.9), encoded by 1590_._347_._peg_._2222 or 1590_._347_._peg_._2243.
- UTP + D-Galactose 1-phosphate <-> PPi + UDP-galactose in the cytosol. UTP:alpha-D-galactose-1-phosphate uridylyltransferase (EC 2.7.7.10), encoded by 1590_._347_._peg_._1019 or 1590_._347_._peg_._399.
- NAD + Galactitol 1-phosphate <-> NADH + H+ + D-Tagatose 6-phosphate in the cytosol. Galactitol-1-phosphate:NAD oxidoreductase (EC 1.1.1.-, 1.1.1.251), encoded by 1590_._347_._peg_._961 or 1590_._347_._peg_._961.
- UTP + D-Tagatose 6-phosphate <-> UDP + H+ + D-Tagatose 1,6-biphosphate in the cytosol. UTP:D-Tagatose 6-phosphate 1-phosphotransferase (EC 2.7.1.11), encoded by 1590_._347_._peg_._1737 or 1590_._347_._peg_._287.
- CTP + D-Tagatose 6-phosphate <-> H+ + CDP + D-Tagatose 1,6-biphosphate in the cytosol. CTP:D-Tagatose 6-phosphate 1-phosphotransferase (EC 2.7.1.11), encoded by 1590_._347_._peg_._1737 or 1590_._347_._peg_._287.
- ATP + D-Tagatose 6-phosphate <-> ADP + H+ + D-Tagatose 1,6-biphosphate in the cytosol. ATP:D-tagatose-6-phosphate 1-phosphotransferase (EC 2.7.1.11, 2.7.1.144, 2.7.1.56), encoded by (1590_._347_._peg_._1424 and 1590_._347_._peg_._1854) or 1590_._347_._peg_._476 or (1590_._347_._peg_._1737 or 1590_._347_._peg_._287) or 1590_._347_._peg_._1017.
- ITP + D-Tagatose 6-phosphate <-> H+ + IDP + D-Tagatose 1,6-biphosphate in the cytosol. ITP:D-Tagatose 6-phosphate 1-phosphotransferase (EC 2.7.1.11), encoded by 1590_._347_._peg_._1737 or 1590_._347_._peg_._287.
- D-Tagatose 1,6-biphosphate <-> Glycerone-phosphate + Glyceraldehyde3-phosphate in the cytosol. D-tagatose 1,6-bisphosphate D-glyceraldehyde-3-phosphate-lyase (glycerone-phosphate-forming) (EC 4.1.2.40), encoded by 1590_._347_._peg_._1425.
- 2-Dehydro-3-deoxy-D-galactonate 6-phosphate <-> Pyruvate + Glyceraldehyde3-phosphate in the cytosol. 2-dehydro-3-deoxy-D-galactonate-6-phosphate D-glyceraldehyde-3-phosphate-lyase (pyruvate-forming) (EC 4.1.2.21, 4.1.2.55), encoded by 1590_._347_._peg_._2579.
- H2O + Stachyose -> Galactose + Melitose in the cytosol. a-galactosidase (stachyose) (EC 3.2.1.22), encoded by 1590_._347_._peg_._1014.
- H2O + Melibiose <-> D-Glucose + Galactose in the cytosol. melibiose galactohydrolase (EC 3.2.1.22), encoded by 1590_._347_._peg_._1014.
- ATP + Galactose <-> ADP + H+ + D-Galactose 1-phosphate in the cytosol. ATP:D-galactose 1-phosphotransferase (EC 2.7.1.6), encoded by 1590_._347_._peg_._1017.
- H2O + Melitose -> Sucrose + Galactose in the cytosol. Raffinose galactohydrolase (EC 3.2.1.22), encoded by 1590_._347_._peg_._1014.
- H2O + Sucrose -> D-Glucose + D-Fructose in the cytosol. sucrose glucohydrolase (EC 3.2.1.10, 3.2.1.20, 3.2.1.48), encoded by 1590_._347_._peg_._764 or 1590_._347_._peg_._767 or 1590_._347_._peg_._781.
- H2O + Manninotriose -> Galactose + Melibiose in the cytosol. rxn03838 (EC 3.2.1.22), encoded by 1590_._347_._peg_._1014.